# Nucleotide metabolism - Methanocaldococcus fervens
KEGG pathway mfe01232
Organism: Methanocaldococcus fervens (Prokaryotes > Archaea > Methanobacteriota > Methanocaldococcus)
Derived from the reference map by orthology, which does not show that the pathway is active here.
Class: Pathway map

Pyrimidine ribonucleotide biosynthesis, UMP => UDP/UTP,CDP/CTP (module M00052, complete in this genome)
1. UMP <=> UDP. ATP + UMP <=> ADP + UDP (R00158, EC 2.7.4.22). Catalysed by uridylate kinase: Mefer_0034.
2. UDP <=> UTP. ATP + UDP <=> ADP + UTP (R00156, EC 2.7.4.6). Catalysed by nucleoside-diphosphate kinase: Mefer_0026.
3. UTP => CTP. ATP + UTP + Ammonia <=> ADP + Orthophosphate + CTP (R00571, EC 6.3.4.2). Catalysed by CTP synthase: Mefer_0152. Alternatively: ATP + UTP + L-Glutamine + H2O <=> ADP + Orthophosphate + CTP + L-Glutamate (R00573, EC 6.3.4.2). Catalysed by CTP synthase: Mefer_0152.
4. CTP <=> CDP. ATP + CDP <=> ADP + CTP (R00570, EC 2.7.4.6). Catalysed by nucleoside-diphosphate kinase: Mefer_0026.

Adenine ribonucleotide biosynthesis, IMP => ADP,ATP (module M00049, complete in this genome)
1. IMP => N6-(1,2-Dicarboxyethyl)-AMP. GTP + IMP + L-Aspartate <=> GDP + Orthophosphate + N6-(1,2-Dicarboxyethyl)-AMP (R01135, EC 6.3.4.4). Catalysed by adenylosuccinate synthase: Mefer_0803.
2. N6-(1,2-Dicarboxyethyl)-AMP => AMP. N6-(1,2-Dicarboxyethyl)-AMP <=> Fumarate + AMP (R01083, EC 4.3.2.2). Catalysed by adenylosuccinate lyase: Mefer_0765.
3. AMP <=> ADP. ATP + AMP <=> 2 ADP (R00127, EC 2.7.4.3). Catalysed by adenylate kinase: Mefer_0672; adenylate kinase: Mefer_0111.
4. ADP <=> ATP. ATP + NDP <=> ADP + Nucleoside triphosphate (R00331, EC 2.7.4.6). Catalysed by nucleoside-diphosphate kinase: Mefer_0026.

Pyrimidine deoxyribonucleotide biosynthesis, UDP => dTTP (module M00938, partly present)
1. UDP <=> dUDP. Reaction R02018. No gene is listed for this step.
2. dUDP <=> dUTP. ATP + dUDP <=> ADP + dUTP (R02331, EC 2.7.4.6). Catalysed by nucleoside-diphosphate kinase: Mefer_0026.
3. dUTP => dUMP. dUTP + H2O <=> dUMP + Diphosphate (R02100, EC 3.6.1.23). Catalysed by dUTP diphosphatase: Mefer_0781.
4. dUMP => dTMP. dUMP + 5,10-Methylenetetrahydrofolate <=> Dihydrofolate + dTMP (R02101, EC 2.1.1.45). Catalysed by thymidylate synthase: Mefer_0421.
5. dTMP => dTDP. ATP + dTMP <=> ADP + dTDP (R02094, EC 2.7.4.9). Catalysed by dTMP kinase: Mefer_0667.
6. dTDP <=> dTTP. ATP + dTDP <=> ADP + dTTP (R02093, EC 2.7.4.6). Catalysed by nucleoside-diphosphate kinase: Mefer_0026.

Guanine ribonucleotide biosynthesis, IMP => GDP,GTP (module M00050, partly present)
1. IMP => Xanthosine 5'-phosphate. IMP + NAD+ + H2O <=> Xanthosine 5'-phosphate + NADH + H+ (R01130, EC 1.1.1.205). Catalysed by IMP dehydrogenase: Mefer_1507.
2. Xanthosine 5'-phosphate => GMP. ATP + Xanthosine 5'-phosphate + Ammonia <=> AMP + Diphosphate + GMP (R01230, EC 6.3.5.2). Catalysed by GMP synthase (glutamine-hydrolysing): Mefer_0289, Mefer_1522. Alternatively: ATP + Xanthosine 5'-phosphate + L-Glutamine + H2O <=> AMP + Diphosphate + GMP + L-Glutamate (R01231, EC 6.3.5.2). Catalysed by GMP synthase (glutamine-hydrolysing): Mefer_0289, Mefer_1522.
3. GMP <=> GDP. Reaction R00332. No gene is listed for this step.
4. GDP <=> GTP. ATP + GDP <=> ADP + GTP (R00330, EC 2.7.4.6). Catalysed by nucleoside-diphosphate kinase: Mefer_0026.

Deoxyribonucleotide biosynthesis, ADP/GDP/CDP/UDP => dATP/dGTP/dCTP/dUTP (module M00053, partly present)
1. ADP => dADP. Reaction R02017. No gene is listed for this step.
2. dADP <=> dATP. ATP + dADP <=> ADP + dATP (R01137, EC 2.7.4.6). Catalysed by nucleoside-diphosphate kinase: Mefer_0026.
3. New starting compound: GDP => dGDP. Reaction R02019. No gene is listed for this step.
4. dGDP <=> dGTP. ATP + dGDP <=> ADP + dGTP (R01857, EC 2.7.4.6). Catalysed by nucleoside-diphosphate kinase: Mefer_0026.
5. New starting compound: CDP => dCDP. Reaction R02024. No gene is listed for this step.
6. dCDP <=> dCTP. ATP + dCDP <=> ADP + dCTP (R02326, EC 2.7.4.6). Catalysed by nucleoside-diphosphate kinase: Mefer_0026.
7. New starting compound: UDP <=> dUDP. Reaction R02018. No gene is listed for this step.
8. dUDP <=> dUTP. Reaction R02331 (Mefer_0026), as in step 2 of module M00938.

Further reactions
- IMP => Inosine. IMP + H2O <=> Inosine + Orthophosphate (R01126, EC 3.1.3.5). Catalysed by 5'/3'-nucleotidase: Mefer_0802.
- AMP => Adenosine. AMP + H2O <=> Adenosine + Orthophosphate (R00183, EC 3.1.3.5). Catalysed by 5'/3'-nucleotidase: Mefer_0802.
- GMP => Guanosine. GMP + H2O <=> Guanosine + Orthophosphate (R01227, EC 3.1.3.5). Catalysed by 5'/3'-nucleotidase: Mefer_0802.
- Adenine <=> AMP. AMP + Diphosphate <=> Adenine + 5-Phospho-alpha-D-ribose 1-diphosphate (R00190, EC 2.4.2.7). Catalysed by adenine phosphoribosyltransferase: Mefer_0731.
- AMP => Adenine. AMP + Orthophosphate <=> Adenine + D-Ribose 1,5-bisphosphate (R10836, EC 2.4.2.57). Catalysed by AMP phosphorylase: Mefer_1403.
- Adenine => Hypoxanthine. Adenine + H2O <=> Hypoxanthine + Ammonia (R01244, EC 3.5.4.2). Catalysed by adenine deaminase: Mefer_0127.
- dGMP => Deoxyguanosine. dGMP + H2O <=> Deoxyguanosine + Orthophosphate (R01968, EC 3.1.3.5). Catalysed by 5'/3'-nucleotidase: Mefer_0802.
- UMP => Uridine. UMP + H2O <=> Uridine + Orthophosphate (R00963, EC 3.1.3.5). Catalysed by 5'/3'-nucleotidase: Mefer_0802.
- UMP => Uracil. UMP + Orthophosphate <=> Uracil + D-Ribose 1,5-bisphosphate (R10838, EC 2.4.2.57). Catalysed by AMP phosphorylase: Mefer_1403.
- CMP => Cytidine. CMP + H2O <=> Cytidine + Orthophosphate (R00511, EC 3.1.3.5). Catalysed by 5'/3'-nucleotidase: Mefer_0802.
- Cytidine => CMP. ATP + Cytidine <=> ADP + CMP (R00513, EC 2.7.1.213). Catalysed by nucleoside kinase: Mefer_1313.
- CMP <=> CDP. ATP + CMP <=> ADP + CDP (R00512, EC 2.7.4.25). Catalysed by CMP/dCMP kinase: Mefer_0948.
- CMP => Cytosine. CMP + Orthophosphate <=> Cytosine + D-Ribose 1,5-bisphosphate (R10837, EC 2.4.2.57). Catalysed by AMP phosphorylase: Mefer_1403.
- dUMP => dUDP. ATP + dUMP <=> ADP + dUDP (R02098, EC 2.7.4.9). Catalysed by dTMP kinase: Mefer_0667.
- dUMP => Deoxyuridine. dUMP + H2O <=> Deoxyuridine + Orthophosphate (R02102, EC 3.1.3.5). Catalysed by 5'/3'-nucleotidase: Mefer_0802.
- dCMP => Deoxycytidine. dCMP + H2O <=> Deoxycytidine + Orthophosphate (R01664, EC 3.1.3.5). Catalysed by 5'/3'-nucleotidase: Mefer_0802.
- dCMP <=> dCDP. ATP + dCMP <=> ADP + dCDP (R01665, EC 2.7.4.25). Catalysed by CMP/dCMP kinase: Mefer_0948.
- dCTP => dUMP. dCTP + 2 H2O <=> dUMP + Diphosphate + Ammonia (R07307, EC 3.5.4.30). Catalysed by dCTP deaminase (dUMP-forming): Mefer_1292.
- dTMP => Thymidine. dTMP + H2O <=> Thymidine + Orthophosphate (R01569, EC 3.1.3.5). Catalysed by 5'/3'-nucleotidase: Mefer_0802.
- Inosine <=> IMP. ATP + Inosine <=> ADP + IMP (R01131, EC 2.7.1.73). Catalysed by nucleoside kinase: Mefer_1313.
- Xanthosine 5'-phosphate => Xanthosine. Xanthosine 5'-phosphate + H2O <=> Xanthosine + Orthophosphate (R02719, EC 3.1.3.5). Catalysed by 5'/3'-nucleotidase: Mefer_0802.
- ATP => dATP. ATP + Formate <=> dATP + CO2 + H2O (R11634, EC 1.1.98.6). Catalysed by ribonucleoside-triphosphate reductase (formate): Mefer_0922.
- GTP => dGTP. GTP + Formate <=> dGTP + CO2 + H2O (R11633, EC 1.1.98.6). Catalysed by ribonucleoside-triphosphate reductase (formate): Mefer_0922.
- UTP => dUTP. UTP + Formate <=> dUTP + CO2 + H2O (R11635, EC 1.1.98.6). Catalysed by ribonucleoside-triphosphate reductase (formate): Mefer_0922.
- CTP => dCTP. CTP + Formate <=> dCTP + CO2 + H2O (R11636, EC 1.1.98.6). Catalysed by ribonucleoside-triphosphate reductase (formate): Mefer_0922.
- Guanosine <=> GMP. ATP + Guanosine <=> ADP + GMP (R01228, EC 2.7.1.73). Catalysed by nucleoside kinase: Mefer_1313.
- XTP => Xanthosine 5'-phosphate. XTP + H2O <=> Xanthosine 5'-phosphate + Diphosphate (R02720, EC 3.6.1.66). Catalysed by XTP/dITP diphosphohydrolase: Mefer_0455.
- dIDP <=> dITP. ATP + dIDP <=> ADP + dITP (R03530, EC 2.7.4.6). Catalysed by nucleoside-diphosphate kinase: Mefer_0026.
- dITP => 2'-Deoxyinosine 5'-phosphate. dITP + H2O <=> 2'-Deoxyinosine 5'-phosphate + Diphosphate (R03531, EC 3.6.1.66). Catalysed by XTP/dITP diphosphohydrolase: Mefer_0455.
- 2'-Deoxyinosine 5'-phosphate => Deoxyinosine. 2'-Deoxyinosine 5'-phosphate + H2O <=> Deoxyinosine + Orthophosphate (R12958, EC 3.1.3.5). Catalysed by 5'/3'-nucleotidase: Mefer_0802.
- XTP => XDP. XTP + H2O <=> XDP + Orthophosphate (R12589, EC 3.6.1.73). Catalysed by inosine/xanthosine triphosphatase: Mefer_0366.
- ITP => IDP. ITP + H2O <=> IDP + Orthophosphate (R00719, EC 3.6.1.73). Catalysed by inosine/xanthosine triphosphatase: Mefer_0366.
- IDP <=> ITP. ATP + IDP <=> ADP + ITP (R00722, EC 2.7.4.6). Catalysed by nucleoside-diphosphate kinase: Mefer_0026.
- dAMP <=> dADP. ATP + dAMP <=> ADP + dADP (R01547, EC 2.7.4.3). Catalysed by adenylate kinase: Mefer_0672; adenylate kinase: Mefer_0111.
- dAMP => Deoxyadenosine. dAMP + H2O <=> Deoxyadenosine + Orthophosphate (R02088, EC 3.1.3.5). Catalysed by 5'/3'-nucleotidase: Mefer_0802.

Modules complete in this genome
- Adenine ribonucleotide biosynthesis, IMP => ADP,ATP (M00049)
- Pyrimidine ribonucleotide biosynthesis, UMP => UDP/UTP,CDP/CTP (M00052)
